One subsystem of SRR9205537.asm1 (Gibbons-Lab/2021_microbiome_course_data), a genome-scale metabolic model of an organism or community that the file does not name: 7 reactions and 10 genes.
The model file names no subsystems; reactions are grouped by the subsystem or pathway that their identifiers have in BiGG, VMH, KEGG or MetaCyc, so a group may be only a fragment of its pathway.

1. Glutaminase, EC 1.4.1.13, 1.4.7.1, 3.5.1.2, 3.5.1.38, 4.3.3.6, 6.3.4.2, 6.3.5.2, 6.3.5.4, 6.3.5.5
   L-Glutamine + H2O -> L-Glutamate + Ammonium  (cytosol)
   Genes: k141_37_234 or k141_49_152 or k141_5_43 or k141_5_44 or k141_65_29

2. Glutamate Decarboxylase, EC 4.1.1.15
   L-Glutamate + H+ -> 4-Aminobutanoate + CO2  (cytosol)
   Genes: k141_49_114

3. Glutamate dehydrogenase  NAD, EC 1.4.1.2, 1.4.1.3, 1.4.1.4
   L-Glutamate + H2O + NAD+ <-> 2-Oxoglutarate + H+ + NADH + Ammonium  (cytosol)
   Genes: k141_18_38

4. Glutamate dehydrogenase (NADP), EC 1.4.1.13, 1.4.1.3, 1.4.1.4
   L-Glutamate + H2O + NADP+ <-> 2-Oxoglutarate + H+ + NADPH + Ammonium  (cytosol)
   Genes: k141_18_38 or k141_37_234 or k141_5_212

5. Glutamate synthase  NADH2, EC 1.4.1.14
   2-Oxoglutarate + L-Glutamine + H+ + NADH -> 2 L-Glutamate + NAD+  (cytosol)
   Genes: k141_37_234 or k141_5_157

6. Glutamate synthase (NADPH), EC 1.4.1.13
   2-Oxoglutarate + L-Glutamine + H+ + NADPH -> 2 L-Glutamate + NADP+  (cytosol)
   Genes: k141_37_234 or k141_5_157

7. Glutaminase, EC 1.4.1.13, 1.4.7.1, 3.5.1.2, 3.5.1.38, 4.3.3.6, 6.3.4.2, 6.3.5.2, 6.3.5.4, 6.3.5.5
   L-Glutamine + H2O -> L-Glutamate + Ammonium  (periplasm)
   Genes: k141_25_23

Subsystem: Glutamate metabolism